Cardiolipin Biosynthesis CL(22:5(4Z,7Z,10Z,13Z,16Z)/18:1(11Z)/22:6(4Z,7Z,10Z,13Z,16Z,19Z)/18:1(9Z)) (SMP0029909, PW030786)

Organism: Homo sapiens
Category: Metabolic

Description:
Cardiolipin (CL) is an important component of the inner mitochondrial membrane where it constitutes about 20% of the total lipid composition. It is essential for the optimal function of numerous enzymes that are involved in mitochondrial energy metabolism. (Wikipedia) Cardiolipin biosynthesis occurs mainly in the mitochondria, but there also exists an alternative synthesis route for CDP-diacylglycerol that takes place in the endoplasmic reticulum. This second route may supplement this pathway. All membrane-localized enzymes are coloured dark green in the image. First, dihydroxyacetone phosphate (or glycerone phosphate) from glycolysis is used by the cytosolic enzyme glycerol-3-phosphate dehydrogenase [NAD(+)] to synthesize sn-glycerol 3-phosphate. Second, the mitochondrial outer membrane enzyme glycerol-3-phosphate acyltransferase esterifies an acyl-group to the sn-1 position of sn-glycerol 3-phosphate to form 1-acyl-sn-glycerol 3-phosphate (lysophosphatidic acid or LPA). Third, the enzyme 1-acyl-sn-glycerol-3-phosphate acyltransferase converts LPA into phosphatidic acid (PA or 1,2-diacyl-sn-glycerol 3-phosphate) by esterifying an acyl-group to the sn-2 position of the glycerol backbone. PA is then transferred to the inner mitochondrial membrane to continue cardiolipin synthesis. Fourth, magnesium-dependent phosphatidate cytidylyltransferase catalyzes the conversion of PA into CDP-diacylglycerol. Fifth, CDP-diacylglycerol--glycerol-3-phosphate 3-phosphatidyltransferase synthesizes phosphatidylglycerophosphate (PGP). Sixth, phosphatidylglycerophosphatase and protein-tyrosine phosphatase dephosphorylates PGP to form phosphatidylglycerol (PG). Last, cardiolipin synthase catalyzes the synthesis of cardiolipin by transferring a phosphatidyl group from a second CDP-diacylglycerol to PG. It requires a divalent metal cation cofactor.

Reactions:
1. NADH + Dihydroxyacetone phosphate + Hydrogen Ion => NAD + Glycerol 3-phosphate; catalyst: Glycerol-3-phosphate dehydrogenase [NAD(+)], cytoplasmic (GPD1)
2. Osbondoyl-CoA + Glycerol 3-phosphate => Coenzyme A + LPA(22:5(4Z,7Z,10Z,13Z,16Z)/0:0); catalyst: Glycerol-3-phosphate acyltransferase 1, mitochondrial (GPAM)
3. LPA(22:5(4Z,7Z,10Z,13Z,16Z)/0:0) + cis-Vaccenoyl-CoA => Coenzyme A + PA(22:5(4Z,7Z,10Z,13Z,16Z)/18:1(11Z)); catalyst: 1-acyl-sn-glycerol-3-phosphate acyltransferase epsilon (AGPAT5)
4. Cytidine triphosphate + PA(22:5(4Z,7Z,10Z,13Z,16Z)/18:1(11Z)) => CDP-DG(22:5(4Z,7Z,10Z,13Z,16Z)/18:1(11Z)) + Pyrophosphate; catalyst: Phosphatidate cytidylyltransferase 2 (CDS2); EC 2.7.7.41
5. CDP-DG(22:5(4Z,7Z,10Z,13Z,16Z)/18:1(11Z)) + Glycerol 3-phosphate => Cytidine monophosphate + PGP(22:5(4Z,7Z,10Z,13Z,16Z)/18:1(11Z)); catalyst: CDP-diacylglycerol--glycerol-3-phosphate 3-phosphatidyltransferase, mitochondrial (PGS1); EC 2.7.8.5
6. Water + PGP(22:5(4Z,7Z,10Z,13Z,16Z)/18:1(11Z)) => PG(22:5(4Z,7Z,10Z,13Z,16Z)/18:1(11Z)) + Phosphate; catalyst: Phosphatidylglycerophosphatase and protein-tyrosine phosphatase 1 (PTPMT1)
7. CDP-DG(22:6(4Z,7Z,10Z,13Z,16Z,19Z)/18:1(9Z)) + PG(22:5(4Z,7Z,10Z,13Z,16Z)/18:1(11Z)) => Cytidine monophosphate + CL(22:5(4Z,7Z,10Z,13Z,16Z)/18:1(11Z)/22:6(4Z,7Z,10Z,13Z,16Z,19Z)/18:1(9Z)); catalyst: Cardiolipin synthase (CRLS1)

Linked pathways:
Glycolysis via Dihydroxyacetone phosphate

Proteins:
Phosphatidate cytidylyltransferase 2 (CDS2, O95674); Cardiolipin synthase (CRLS1, Q9UJA2); CDP-diacylglycerol--glycerol-3-phosphate 3-phosphatidyltransferase, mitochondrial (PGS1, Q32NB8); Glycerol-3-phosphate acyltransferase 1, mitochondrial (GPAM, Q9HCL2); Glycerol-3-phosphate dehydrogenase [NAD(+)], cytoplasmic (GPD1, P21695); Phosphatidylglycerophosphatase and protein-tyrosine phosphatase 1 (PTPMT1, Q8WUK0); 1-acyl-sn-glycerol-3-phosphate acyltransferase epsilon (AGPAT5, Q9NUQ2)

Metabolites:
CDP-DG(22:5(4Z,7Z,10Z,13Z,16Z)/18:1(11Z)); CDP-DG(22:6(4Z,7Z,10Z,13Z,16Z,19Z)/18:1(9Z)); CL(22:5(4Z,7Z,10Z,13Z,16Z)/18:1(11Z)/22:6(4Z,7Z,10Z,13Z,16Z,19Z)/18:1(9Z)); Coenzyme A; Cytidine monophosphate; Cytidine triphosphate; Dihydroxyacetone phosphate; Glycerol 3-phosphate; Hydrogen Ion; LPA(22:5(4Z,7Z,10Z,13Z,16Z)/0:0); NAD; NADH; Osbondoyl-CoA; PA(22:5(4Z,7Z,10Z,13Z,16Z)/18:1(11Z)); PG(22:5(4Z,7Z,10Z,13Z,16Z)/18:1(11Z)); PGP(22:5(4Z,7Z,10Z,13Z,16Z)/18:1(11Z)); Phosphate; Pyrophosphate; Water; cis-Vaccenoyl-CoA

References:
PMID 16678169, PMID 21173190, PMID 22409430, PMID 18238778, PMID 16460752, PMID 24549054, PMID 7772607, PMID 14702039, PMID 17974005